Arginine and proline metabolism in Mycoplasma bovis (strain ATCC 25523 / PG45)
Subsystem of Path2Models BMID000000141271, a genome-scale metabolic model of Mycoplasma bovis (strain ATCC 25523 / PG45). It holds 1 reaction.
The model assigns no subsystems; reactions are grouped by the KEGG pathway of their KEGG reaction, so a group may be only a fragment of its pathway. Arrows are two-way because the pipeline did not curate directions.

reaction | equation | compartment | EC | gene rule | PMID
MNXR32746_i: L-Glutamine amidohydrolase | H2O + L-glutamine zwitterion <=> NH4(+) + L-glutamate | intracellular | 1.4.1.13, 1.4.7.1, 3.5.1.2, 3.5.1.38, 4.3.3.6, 6.3.5.4, 6.3.5.5 | - | -